Sulfur metabolism in Shewanella violacea DSS12
Subsystem of KBase model GCF_000091325.1, a genome-scale metabolic model of Shewanella violacea DSS12. It holds 4 reactions and 4 genes.
The model file names no subsystems; reactions are grouped by the subsystem or pathway that their identifiers have in BiGG, VMH, KEGG or MetaCyc, so a group may be only a fragment of its pathway.

reaction | equation | compartment | EC | gene rule | PMID
rxn05256_c0: AMP,sulfite:thioredoxin-disulfide oxidoreductase(adenosine-5'-phosphosulfate-forming) | APS + trdrd => AMP + H+ + Sulfite + trdox | cytosol | 1.8.4.10 | SVI_RS02755 | -
rxn01416_c0: thiosulfate:cyanide sulfurtranserase | HCN + H2S2O3 <=> H+ + Sulfite + Thiocyanate | cytosol | 2.8.1.1 | SVI_RS00420 | -
rxn00623_c0: hydrogen-sulfide:NADP+ oxidoreductase | 3 H2O + 3 NADP + H2S <=> 3 NADPH + 3 H+ + Sulfite | cytosol | 1.8.1.2, 1.8.2.2 | SVI_RS02745 and SVI_RS02750 | -
rxn05239_c0: adenosine 3',5'-bisphosphate,sulfite:oxidized-thioredoxin oxidoreductase (3'-phosphoadenosine-5'-phosphosulfate -forming) | 3-phosphoadenylylsulfate + trdrd => Adenosine 3-5-bisphosphate + H+ + Sulfite + trdox | cytosol | 1.8.4.8 | SVI_RS02755 | -